Gut microbiome atlas model msp_0175: Valine, leucine and isoleucine biosynthesis
Organism: Lachnospiraceae bacterium TF01-11 / [Clostridium] sp. CAG:122 (metagenomic species pangenome msp_0175)
13 reactions.
The model file names no subsystems; reactions are grouped by the subsystem or pathway that their identifiers have in BiGG, VMH, KEGG or MetaCyc, so a group may be only a fragment of its pathway.

1. rxn00735, EC 1.1.1.85
   NADH + CO2 + 2-Oxobutyrate <=> NAD + D-erythro-3-Methylmalate  (cytosol)

2. rxn02751
   H2O + Citraconate <=> D-erythro-3-Methylmalate  (cytosol)

3. L-Valine:pyruvate aminotransferase (rxn00904), EC 2.6.1.66
   Pyruvate + L-Valine <=> L-Alanine + 3-Methyl-2-oxobutanoate  (cytosol)

4. 3-Carboxy-3-hydroxy-4-methylpentanoate 3-methyl-2-oxobutanoate-lyase (rxn00902), EC 2.3.3.13, 4.1.3.12
   H2O + Acetyl-CoA + 3-Methyl-2-oxobutanoate => CoA + H+ + 2-Isopropylmalate  (cytosol)

5. 2-Isopropylmalate hydro-lyase (rxn02789), EC 4.2.1.33
   2-Isopropylmalate <=> H2O + 2-Isopropylmaleate  (cytosol)

6. 3-Isopropylmalate hydro-lyase (rxn02811), EC 4.2.1.33
   3-Isopropylmalate <=> H2O + 2-Isopropylmaleate  (cytosol)

7. (R)-2-Methylmalate hydro-lyase (rxn02749), EC 4.2.1.35
   D-Citramalate <=> H2O + Citraconate  (cytosol)

8. 3-Isopropylmalate:NAD+ oxidoreductase (rxn03062), EC 1.1.1.85
   NAD + 3-Isopropylmalate <=> NADH + H+ + 2-isopropyl-3-oxosuccinate  (cytosol)

9. (R)-2,3-Dihydroxy-3-methylbutanoate:NADP+ oxidoreductase (rxn03068), EC 1.1.1.86
   NADPH + H+ + 2-Oxo-3-hydroxyisovalerate => NADP + 2,3-Dihydroxy-isovalerate  (cytosol)

10. 2-aceto-2-hydroxybutanoate synthase (rxn08043), EC 4.1.3.18
   Pyruvate + H+ + 2-Oxobutyrate => CO2 + 2-Aceto-2-hydroxybutanoate  (cytosol)

11. (S)-2-Aceto-2-hydroxybutanoate:NADP+ oxidoreductase (isomerizing) (rxn03436), EC 1.1.1.86, 5.4.99.3
   2-Aceto-2-hydroxybutanoate <=> (R)-3-Hydroxy-3-methyl-2-oxopentanoate  (cytosol)

12. (R)-2,3-Dihydroxy-3-methylpentanoate:NADP+ oxidoreductase (rxn03435), EC 1.1.1.86
   NADPH + H+ + (R)-3-Hydroxy-3-methyl-2-oxopentanoate => NADP + 2,3-Dihydroxy-3-methylvalerate  (cytosol)

13. (R)-2,3-Dihydroxy-3-methylpentanoate hydro-lyase (rxn03437), EC 4.2.1.9
   2,3-Dihydroxy-3-methylvalerate => H2O + 3MOP  (cytosol)